One subsystem of Lactobacillus acidipiscis strain ACA-DC 1533 (Tjmoutinho/Lactobacillus), a genome-scale metabolic model of Ligilactobacillus acidipiscis: 10 reactions and 8 genes.
The model file names no subsystems; reactions are grouped by the subsystem or pathway that their identifiers have in BiGG, VMH, KEGG or MetaCyc, so a group may be only a fragment of its pathway.

reaction | equation | compartment | EC | gene rule | PMID
sn-Glycero-3-phosphocholine glycerophosphohydrolase | H2O + Glycerophosphocholine → H+ + Glycerol-3-phosphate + Choline | cytosol | 3.1.4.2, 3.1.4.46 | 89059_._5_._peg_._424 | -
sn-Glycerol-3-phosphate:oxygen 2-oxidoreductase | O2 + Glycerol-3-phosphate → H2O2 + Glycerone-phosphate | cytosol | 1.1.3.21 | 89059_._5_._peg_._206 | -
sn-Glycerol-3-phosphate:NADP+ 2-oxidoreductase | NADP + Glycerol-3-phosphate ⇌ NADPH + H+ + Glycerone-phosphate | cytosol | 1.1.1.94 | 89059_._5_._peg_._1652 or 89059_._5_._peg_._1652 | -
sn-Glycerol-3-phosphate:NAD+ 2-oxidoreductase | NAD + Glycerol-3-phosphate ⇌ NADH + H+ + Glycerone-phosphate | cytosol | 1.1.1.8, 1.1.1.94 | 89059_._5_._peg_._1652 or 89059_._5_._peg_._1652 | -
sn-Glycerol-3-phosphate:(acceptor) 2-oxidoreductase | FAD + H+ + Glycerol-3-phosphate ⇌ Glycerone-phosphate + FADH2 | cytosol | 1.1.5.3, 1.1.99.5 | 89059_._5_._peg_._187 | -
sn-Glycero-3-phosphoethanolamine glycerophosphohydrolase | H2O + Glycerophosphoethanolamine ⇌ H+ + Glycerol-3-phosphate + Aminoethanol | cytosol | 3.1.4.2, 3.1.4.46 | 89059_._5_._peg_._424 | -
CTP:sn-glycerol-3-phosphate cytidylyltransferase | CTP + Glycerol-3-phosphate ⇌ PPi + CDPglycerol | cytosol | 2.7.7.39 | 89059_._5_._peg_._2092 | -
ethanolamine ammonia-lyase (acetaldehyde-forming) | Aminoethanol ⇌ NH3 + Acetaldehyde | cytosol | 4.3.1.7 | 89059_._5_._peg_._996 | -
ATP:choline phosphotransferase | ATP + Choline ⇌ ADP + H+ + Phosphocholine | cytosol | 2.7.1.32 | 89059_._5_._peg_._1329 | -
CTP:ethanolamine-phosphate cytidylyltransferase | CTP + Phosphoethanolamine ⇌ PPi + CDPethanolamine | cytosol | 2.7.7.14 | 89059_._5_._peg_._1031 | -

Subsystem: Glycerophospholipid metabolism